One subsystem of TBepi2057Balanced (celawson87/reverseEcology), a genome-scale metabolic model of an organism or community that the file does not name: 3 reactions and 2 genes.

- NAD + TTP <-> NADP + dTDP in the cytoplasm. NAD kinase (dTTP) (EC 2.7.1.23), encoded by kb|g.250088.CDS.241.
- ATP + NAD <-> ADP + NADP in the cytoplasm. ATP:NAD+ 2'-phosphotransferase (EC 2.7.1.23), encoded by kb|g.250088.CDS.241.
- ATP + H2O + L-Glutamine + Deamido-NAD -> NAD + PPi + L-Glutamate + AMP in the cytoplasm. Deamido-NAD+:L-glutamine amido-ligase (AMP-forming) (EC 6.3.5.1), encoded by kb|g.250088.CDS.752.

Subsystem: NAD and NADP cofactor biosynthesis global